Pathway: Nitrogen cycle - Pseudomonas putida DOT-T1E
KEGG pathway ppx01310
Organism: Pseudomonas putida DOT-T1E (Prokaryotes > Bacteria > other Gammaproteobacteria > Pseudomonas)
Projected from a reference pathway through KEGG orthologs, so not all of it need apply to this organism.
Class: Pathway map

Reactions
  Nitrite => Ammonia. Ammonia + 3 NAD+ + 2 H2O <=> Nitrite + 3 NADH + 3 H+ (R00787, EC 1.7.1.15). Catalysed by nitrite reductase (NADH) large subunit: nasB (T1E_4794); nitrite reductase (NADH) small subunit: T1E_4795.
